Pyrimidine catabolism in Helicobacter pylori Sat464
Subsystem of AGORA2 Helicobacter pylori Sat464, a genome-scale metabolic model of Helicobacter pylori Sat464, version 2.01. It holds 7 reactions and 6 genes.
Reactions are grouped by the subsystem they have in other AGORA2 strains.

reaction | equation | compartment | EC | gene rule | PMID
ATP:2-deoxy-5-hydroxymethylcytidine-5-diphosphate phosphotransferase | 2-Deoxy-5-hydroxymethylcytidine-5-diphosphate + ATP <=> 2-Deoxy-5-hydroxymethylcytidine-5-triphosphate + ADP | cytoplasm | - | WP_000813726.1 | -
Cytidine Deaminase | Cytidine + H2O + H+ => Ammonium + Uridine | cytoplasm | 3.5.4.5 | HPSAT_RS03810 | -
Deoxycytidine Deaminase | Deoxycytidine + H2O + H+ => Deoxyuridine + Ammonium | cytoplasm | 3.5.4.5 | HPSAT_RS03810 | -
DUTP Diphosphatase | dUTP + H2O => dUMP + H+ + Diphosphate | cytoplasm | 3.6.1.-, 3.6.1.23, 3.6.1.9 | WP_000694147.1 or HPSAT_RS02365 | -
5-Nucleotidase (dUMP) | dUMP + H2O => Deoxyuridine + phosphate | cytoplasm | 3.1.3.5, 3.1.3.89 | HPSAT_RS04420 | -
5, 6-Dihydrouracil:NAD+ Oxidoreductase | 5,6-dihydrouracil + NAD+ => H+ + NADH + uracil | cytoplasm | 1.3.1.1 | WP_000643535.1 | -
5, 6-Dihydrothymine:NAD+ Oxidoreductase | H+ + NADH + Thymine => 5,6-dihydrothymine + NAD+ | cytoplasm | 1.3.1.1 | WP_000643535.1 | -

Genes: WP_000813726.1, HPSAT_RS03810, WP_000694147.1, HPSAT_RS02365, HPSAT_RS04420, WP_000643535.1